One subsystem of 1382927.3 (emmamglass/PATHGENN), a genome-scale metabolic model of Helicobacter pylori oki898: 6 reactions and 7 genes.
The model file names no subsystems; reactions are grouped by the subsystem or pathway that their identifiers have in BiGG, VMH, KEGG or MetaCyc, so a group may be only a fragment of its pathway.
The model names genes by KEGG entries, such as hpyc:HPOKI112_00710. These are probably homologs, not this organism's own genes.

- FAD + L-Malate ⇌ Oxaloacetate + FADH2 in the cytosol. (S)-Malate:(acceptor) oxidoreductase (EC 1.1.5.4), encoded by hpyc:HPOKI112_00710.
- (R)-S-Lactoylglutathione + H2O ⇌ D-Lactate + GSH + H+ in the cytosol. Glyoxalase Ii (EC 3.1.2.6), encoded by hpyb:HPOKI102_02980 or crs:FQB35_10115.
- Acetylphosphate + H2O → Phosphate + Acetate + H+ in the cytosol. Acylphosphatase (EC 3.6.1.7), encoded by kol:Kole_0583.
- Acetate + ATP → PPi + Acetyl adenylate in the cytosol. ATP:acetate adenylyltransferase (EC 6.2.1.1), encoded by lok:Loa_02491 or hpyo:HPOK113_0409.
- CoA + Acetyl adenylate ⇌ AMP + Acetyl-CoA + H+ in the cytosol. Acetyl Adenylate:Coa Acetyltransferase (EC 6.2.1.1), encoded by lok:Loa_02491 or hpyo:HPOK113_0409.
- H2O + ATP + Pyruvate → Phosphate + AMP + Phosphoenolpyruvate + 3 H+ in the cytosol. ATP:pyruvate, water phosphotransferase (EC 2.7.9.2), encoded by hpyc:HPOKI112_00890.

Genes: lok:Loa_02491, hpyo:HPOK113_0409, hpyc:HPOKI112_00710, hpyb:HPOKI102_02980, crs:FQB35_10115, kol:Kole_0583, hpyc:HPOKI112_00890

Subsystem: Pyruvate metabolism